# Microbial metabolism in diverse environments - Rhodococcus sp. SGAir0479
KEGG pathway rhsq01120
Organism: Rhodococcus sp. SGAir0479 (Prokaryotes > Bacteria > Actinomycetota > Rhodococcus)
Genes are placed on KEGG's reference pathway by orthology. The organism may not use every step.
Only part of this genome's gene assignments is listed here.
Class: Pathway map

Assimilatory sulfate reduction, sulfate => H2S (module M00176, complete in this genome):
1) Sulfate <=> Adenylyl sulfate. ATP + Sulfate <=> Diphosphate + Adenylyl sulfate (R00529, EC 2.7.7.4). Catalysed by bifunctional enzyme CysN/CysC: cysC (E7742_04490), cysN (E7742_19640); sulfate adenylyltransferase subunit 1: E7742_10535.
2) Adenylyl sulfate <=> 3'-Phosphoadenylyl sulfate. ATP + Adenylyl sulfate <=> ADP + 3'-Phosphoadenylyl sulfate (R00509, EC 2.7.1.25). Catalysed by bifunctional enzyme CysN/CysC: cysC, cysN.
3) 3'-Phosphoadenylyl sulfate <=> Sulfite. Reaction R02021.
4) Sulfite <=> Hydrogen sulfide. Reaction R00858 or R00859.

Dissimilatory nitrate reduction, nitrate => ammonia (module M00530, complete in this genome):
1) Nitrate <=> Nitrite. Nitrite + Acceptor + H2O <=> Nitrate + Reduced acceptor (R00798, EC 1.7.99.-). Catalysed by assimilatory nitrate reductase electron transfer subunit: E7742_12510; nitrate reductase / nitrite oxidoreductase, beta subunit: narH (E7742_20595); nitrate reductase gamma subunit: narI (E7742_20585). Alternatively: Nitrate + Hydroquinone <=> Nitrite + Quinone + H2O (R09497, EC 1.7.5.1). Catalysed by nitrate reductase / nitrite oxidoreductase, beta subunit: narH; nitrate reductase gamma subunit: narI.
2) Nitrite <=> Ammonia. Reaction R00787 or R05712.

Pentose phosphate pathway, oxidative phase, glucose-6P => ribulose-5P (module M00006, partly present):
1) beta-D-Glucose 6-phosphate <=> D-Glucono-1,5-lactone 6-phosphate. Reaction R02736 or R10907.
2) D-Glucono-1,5-lactone 6-phosphate <=> 6-Phospho-D-gluconate. D-Glucono-1,5-lactone 6-phosphate + H2O <=> 6-Phospho-D-gluconate (R02035, EC 3.1.1.31). Catalysed by 6-phosphogluconolactonase: pgl (E7742_06800).
3) 6-Phospho-D-gluconate <=> D-Ribulose 5-phosphate. 6-Phospho-D-gluconate + NADP+ <=> D-Ribulose 5-phosphate + CO2 + NADPH + H+ (R01528, EC 1.1.1.44). Catalysed by 6-phosphogluconate dehydrogenase: gndA (E7742_08150), gnd (E7742_18815). Alternatively: 6-Phospho-D-gluconate + NAD+ <=> D-Ribulose 5-phosphate + CO2 + NADH + H+ (R10221, EC 1.1.1.343). Catalysed by 6-phosphogluconate dehydrogenase: gndA, gnd.

Formaldehyde assimilation, ribulose monophosphate pathway (module M00345, partly present):
1) D-Ribulose 5-phosphate + Formaldehyde <=> D-arabino-Hex-3-ulose 6-phosphate. Reaction R05338.
2) D-arabino-Hex-3-ulose 6-phosphate <=> D-Fructose 6-phosphate. Reaction R05339.
3) D-Fructose 6-phosphate <=> D-Fructose 1,6-bisphosphate. ATP + D-Fructose 6-phosphate <=> ADP + D-Fructose 1,6-bisphosphate (R00756, EC 2.7.1.11). Catalysed by ATP-dependent phosphofructokinase / diphosphate-dependent phosphofructokinase: E7742_11865.
4) D-Fructose 1,6-bisphosphate <=> D-Glyceraldehyde 3-phosphate. D-Fructose 1,6-bisphosphate <=> Glycerone phosphate + D-Glyceraldehyde 3-phosphate (R01068, EC 4.1.2.13). Catalysed by fructose-bisphosphate aldolase, class II: fbaA (E7742_15520).

Further reactions:
3-Hydroxypropionyl-CoA <=> Propenoyl-CoA. 3-Hydroxypropionyl-CoA <=> Propenoyl-CoA + H2O (R03045, EC 4.2.1.17). Catalysed by 3-hydroxyacyl-CoA dehydrogenase / enoyl-CoA hydratase / 3-hydroxybutyryl-CoA epimerase: E7742_20370.
(R)-Methylmalonyl-CoA <=> Succinyl-CoA (R00833, EC 5.4.99.2). Catalysed by methylmalonyl-CoA mutase: mutA (E7742_07055), scpA (E7742_07060).
Succinate <=> Fumarate. Quinone + Succinate <=> Hydroquinone + Fumarate (R02164, EC 1.3.5.1). Catalysed by succinate dehydrogenase flavoprotein subunit: E7742_09465, E7742_13195; succinate dehydrogenase membrane anchor subunit: E7742_13190.
Fumarate <=> (S)-Malate. (S)-Malate <=> Fumarate + H2O (R01082, EC 4.2.1.2). Catalysed by fumarate hydratase, class I: E7742_02760.
Crotonoyl-CoA <=> (S)-3-Hydroxybutanoyl-CoA. (S)-3-Hydroxybutanoyl-CoA <=> Crotonoyl-CoA + H2O (R03026, EC 4.2.1.17). Catalysed by 3-hydroxyacyl-CoA dehydrogenase / enoyl-CoA hydratase / 3-hydroxybutyryl-CoA epimerase: E7742_20370.
(S)-3-Hydroxybutanoyl-CoA <=> Acetoacetyl-CoA. (S)-3-Hydroxybutanoyl-CoA + NAD+ <=> Acetoacetyl-CoA + NADH + H+ (R01975, EC 1.1.1.35). Catalysed by 3-hydroxyacyl-CoA dehydrogenase / enoyl-CoA hydratase / 3-hydroxybutyryl-CoA epimerase: E7742_20370.
Acetoacetyl-CoA <=> Acetyl-CoA. 2 Acetyl-CoA <=> CoA + Acetoacetyl-CoA (R00238, EC 2.3.1.16). Catalysed by acetyl-CoA acyltransferase: E7742_17225.
4-Hydroxy-2-oxopentanoate <=> Pyruvate + Acetaldehyde. Acetaldehyde + Pyruvate <=> 4-Hydroxy-2-oxopentanoate (R00750, EC 4.1.3.39). Catalysed by 4-hydroxy 2-oxovalerate aldolase: dmpG (E7742_10850), dmpG (E7742_22040).
Succinate <=> Succinyl-CoA. ATP + Succinate + CoA <=> ADP + Orthophosphate + Succinyl-CoA (R00405, EC 6.2.1.5). Catalysed by succinyl-CoA synthetase alpha subunit: sucD (E7742_01725); succinyl-CoA synthetase beta subunit: sucC (E7742_01720).
Oxaloacetate + Acetyl-CoA <=> Citrate. Citrate + CoA <=> Acetyl-CoA + H2O + Oxaloacetate (R00351, EC 2.3.3.5). Catalysed by 2-methylcitrate synthase: E7742_00630.
2-Oxoglutarate <=> L-Glutamate. L-Glutamate + NADP+ + H2O <=> 2-Oxoglutarate + Ammonia + NADPH + H+ (R00248, EC 1.4.1.13). Catalysed by glutamate synthase (NADPH) large chain: gltB (E7742_08765), gltB (E7742_18980).
3-Phospho-D-glyceroyl phosphate <=> D-Glyceraldehyde 3-phosphate. D-Glyceraldehyde 3-phosphate + Orthophosphate + NAD+ <=> 3-Phospho-D-glyceroyl phosphate + NADH + H+ (R01061, EC 1.2.1.12). Catalysed by glyceraldehyde 3-phosphate dehydrogenase (phosphorylating): gap (E7742_06760).
D-Fructose 1,6-bisphosphate <=> D-Fructose 6-phosphate. D-Fructose 1,6-bisphosphate + H2O <=> D-Fructose 6-phosphate + Orthophosphate (R00762, EC 3.1.3.11). Catalysed by fructose-1,6-bisphosphatase II: glpX (E7742_02460).
D-Erythrose 4-phosphate + Glycerone phosphate <=> Sedoheptulose 1,7-bisphosphate. Sedoheptulose 1,7-bisphosphate <=> Glycerone phosphate + D-Erythrose 4-phosphate (R01829, EC 4.1.2.13). Catalysed by fructose-bisphosphate aldolase, class II: fbaA.
D-Erythrose 4-phosphate + D-Fructose 6-phosphate <=> Sedoheptulose 7-phosphate + D-Glyceraldehyde 3-phosphate. Sedoheptulose 7-phosphate + D-Glyceraldehyde 3-phosphate <=> D-Erythrose 4-phosphate + D-Fructose 6-phosphate (R08575, EC 2.2.1.2). Catalysed by transaldolase: tal (E7742_06815).
5-Aminopentanoate <=> 5-Oxopentanoate. 5-Aminopentanoate + 2-Oxoglutarate <=> 5-Oxopentanoate + L-Glutamate (R02274, EC 2.6.1.48). Catalysed by 4-aminobutyrate aminotransferase / (S)-3-amino-2-methylpropionate transaminase / 5-aminovalerate transaminase: gabT (E7742_04740).
Glutaryl-CoA <=> Crotonoyl-CoA. Glutaryl-CoA + Electron-transferring flavoprotein <=> Crotonoyl-CoA + Reduced electron-transferring flavoprotein + CO2 (R02488, EC 1.3.8.6). Catalysed by glutaryl-CoA dehydrogenase: E7742_20155.
trans-2,3-Dihydroxycinnamate <=> 2-Hydroxy-6-ketononatrienedioate. trans-2,3-Dihydroxycinnamate + Oxygen <=> 2-Hydroxy-6-ketononatrienedioate (R06788, EC 1.13.11.16). Catalysed by 2,3-dihydroxyphenylpropionate 1,2-dioxygenase: E7742_10975.
5-Carboxy-2-pentenoyl-CoA <=> (3S)-3-Hydroxyadipyl-CoA. 5-Carboxy-2-pentenoyl-CoA + H2O <=> (3S)-3-Hydroxyadipyl-CoA (R06942, EC 4.2.1.17). Catalysed by 3-hydroxyacyl-CoA dehydrogenase / enoyl-CoA hydratase / 3-hydroxybutyryl-CoA epimerase: E7742_20370.
(3S)-3-Hydroxyadipyl-CoA <=> 3-Oxoadipyl-CoA. (3S)-3-Hydroxyadipyl-CoA + NAD+ <=> 3-Oxoadipyl-CoA + NADH + H+ (R06941, EC 1.1.1.35). Catalysed by 3-hydroxyacyl-CoA dehydrogenase / enoyl-CoA hydratase / 3-hydroxybutyryl-CoA epimerase: E7742_20370.
3-Oxoadipyl-CoA <=> Succinyl-CoA. Succinyl-CoA + Acetyl-CoA <=> CoA + 3-Oxoadipyl-CoA (R00829, EC 2.3.1.16). Catalysed by acetyl-CoA acyltransferase: E7742_17225.
5,10-Methylenetetrahydrofolate <=> 5-Methyltetrahydrofolate. 5-Methyltetrahydrofolate + NAD+ <=> 5,10-Methylenetetrahydrofolate + NADH + H+ (R07168, EC 1.5.1.54). Catalysed by methylenetetrahydrofolate reductase (NADH): metF (E7742_09865).
L-Aspartate 4-semialdehyde <=> L-2,4-Diaminobutanoate. L-Glutamate + L-Aspartate 4-semialdehyde <=> 2-Oxoglutarate + L-2,4-Diaminobutanoate (R06977, EC 2.6.1.76). Catalysed by diaminobutyrate-2-oxoglutarate transaminase: ectB (E7742_10740).
L-2,4-Diaminobutanoate <=> N(gamma)-Acetyldiaminobutyrate. L-2,4-Diaminobutanoate + Acetyl-CoA <=> N(gamma)-Acetyldiaminobutyrate + CoA (R06978, EC 2.3.1.178). Catalysed by L-2,4-diaminobutyric acid acetyltransferase: ectA (E7742_10735).
2-Oxo-2,3-dihydrofuran-5-acetate <=> 3-Oxoadipate. 2-Oxo-2,3-dihydrofuran-5-acetate + H2O <=> 3-Oxoadipate (R02991, EC 3.1.1.24). Catalysed by 3-oxoadipate enol-lactonase / 4-carboxymuconolactone decarboxylase: pcaD (E7742_12835).
Fumarate + Acetoacetate <=> 4-Fumarylacetoacetate. Acetoacetate + Fumarate <=> 4-Fumarylacetoacetate + H2O (R01364, EC 3.7.1.2). Catalysed by fumarylacetoacetase: fahA (E7742_17475).
Pyruvate <=> Phosphoenolpyruvate. ATP + Pyruvate <=> ADP + Phosphoenolpyruvate (R00200, EC 2.7.1.40). Catalysed by pyruvate kinase: pyk (E7742_08755).
Pyruvate <=> Acetyl-CoA. Pyruvate + CoA + NAD+ <=> Acetyl-CoA + CO2 + NADH + H+ (R00209, EC 1.2.1.104). Catalysed by pyruvate dehydrogenase E1 component: aceE (E7742_10325); dihydrolipoyl dehydrogenase: lpdA (E7742_15030); pyruvate dehydrogenase E2 component (dihydrolipoyllysine-residue acetyltransferase): sucB (E7742_10100).
L-Glutamate <=> L-Glutamine. 2 L-Glutamate + NADP+ <=> L-Glutamine + 2-Oxoglutarate + NADPH + H+ (R00114, EC 1.4.1.13). Catalysed by glutamate synthase (NADPH) large chain: gltB.
2-Oxoglutarate <=> Succinyl-CoA. 2-Oxoglutarate + CoA + NAD+ <=> Succinyl-CoA + CO2 + NADH + H+ (R08549, EC 1.2.1.105). Catalysed by dihydrolipoyl dehydrogenase: lpdA.
L-Glutamate <=> 4-Aminobutanoate. L-Glutamate <=> 4-Aminobutanoate + CO2 (R00261, EC 4.1.1.15). Catalysed by glutamate decarboxylase: E7742_18495.
4-Aminobutanoate <=> Succinate semialdehyde. 4-Aminobutanoate + 2-Oxoglutarate <=> Succinate semialdehyde + L-Glutamate (R01648, EC 2.6.1.19). Catalysed by 4-aminobutyrate aminotransferase / (S)-3-amino-2-methylpropionate transaminase / 5-aminovalerate transaminase: gabT.
5-Aminolevulinate <=> Porphobilinogen. 2 5-Aminolevulinate <=> Porphobilinogen + 2 H2O (R00036, EC 4.2.1.24). Catalysed by porphobilinogen synthase: hemB (E7742_14620).
Porphobilinogen <=> Hydroxymethylbilane. 4 Porphobilinogen + H2O <=> Hydroxymethylbilane + 4 Ammonia (R00084, EC 2.5.1.61). Catalysed by hydroxymethylbilane synthase: hemC (E7742_14630).
Uroporphyrinogen III <=> Precorrin 2. 2 S-Adenosyl-L-methionine + Uroporphyrinogen III <=> 2 S-Adenosyl-L-homocysteine + Precorrin 2 (R03194, EC 2.1.1.107). Catalysed by uroporphyrin-III C-methyltransferase / precorrin-2 dehydrogenase / sirohydrochlorin ferrochelatase: cobA (E7742_05220).
Precorrin 2 <=> Sirohydrochlorin. Precorrin 2 + NAD+ <=> Sirohydrochlorin + NADH + H+ (R03947, EC 1.3.1.76). Catalysed by uroporphyrin-III C-methyltransferase / precorrin-2 dehydrogenase / sirohydrochlorin ferrochelatase: cobA.
Isocitrate <=> Glyoxylate. Isocitrate <=> Succinate + Glyoxylate (R00479, EC 4.1.3.1). Catalysed by isocitrate/methylisocitrate lyase: aceA (E7742_14950).
D-Fructose 6-phosphate <=> D-Fructose 1,6-bisphosphate. Diphosphate + D-Fructose 6-phosphate <=> Orthophosphate + D-Fructose 1,6-bisphosphate (R00764, EC 2.7.1.90). Catalysed by ATP-dependent phosphofructokinase / diphosphate-dependent phosphofructokinase: E7742_11865.
L-Serine <=> O-Acetyl-L-serine. L-Serine + Acetyl-CoA <=> O-Acetyl-L-serine + CoA (R00586, EC 2.3.1.30). Catalysed by serine O-acetyltransferase: cysE (E7742_16210).
2-Phospho-D-glycerate <=> 3-Phospho-D-glycerate (R01518, EC 5.4.2.11). Catalysed by 2,3-bisphosphoglycerate-dependent phosphoglycerate mutase: E7742_14725.
3,4-Dihydroxybenzoate <=> 3-Carboxy-cis,cis-muconate. 3,4-Dihydroxybenzoate + Oxygen <=> 3-Carboxy-cis,cis-muconate (R01631, EC 1.13.11.3). Catalysed by protocatechuate 3,4-dioxygenase, alpha subunit: pcaG (E7742_12825), pcaG (E7742_16840); protocatechuate 3,4-dioxygenase, beta subunit: pcaH (E7742_12820), pcaH (E7742_16845).
3-Hydroxypimeloyl-CoA <=> 3-Oxopimeloyl-CoA. 3-Hydroxypimeloyl-CoA + NAD+ <=> 3-Oxopimeloyl-CoA + NADH + H+ (R05305, EC 1.1.1.35). Catalysed by 3-hydroxyacyl-CoA dehydrogenase / enoyl-CoA hydratase / 3-hydroxybutyryl-CoA epimerase: E7742_20370.
3-Oxopimeloyl-CoA <=> Glutaryl-CoA. 3-Oxopimeloyl-CoA + CoA <=> Glutaryl-CoA + Acetyl-CoA (R05586, EC 2.3.1.16). Catalysed by acetyl-CoA acyltransferase: E7742_17225.
Xanthine <=> Urate. Xanthine + NAD+ + H2O <=> Urate + NADH + H+ (R02103, EC 1.17.1.4). Catalysed by xanthine dehydrogenase YagT iron-sulfur-binding subunit: E7742_22130.
O-Phospho-L-serine <=> L-Serine. O-Phospho-L-serine + H2O <=> L-Serine + Orthophosphate (R00582, EC 3.1.3.3). Catalysed by phosphoserine phosphatase: serB (E7742_12025).
D-Fructose 1-phosphate <=> Glycerone phosphate. D-Fructose 1-phosphate <=> Glycerone phosphate + D-Glyceraldehyde (R02568, EC 4.1.2.13). Catalysed by fructose-bisphosphate aldolase, class II: fbaA.
beta-D-Glucose <=> beta-D-Glucose 6-phosphate. ATP + beta-D-Glucose <=> ADP + beta-D-Glucose 6-phosphate (R01600, EC 2.7.1.2). Catalysed by glucokinase: E7742_16185.
beta-D-Glucose <=> beta-D-Glucose 6-phosphate. Polyphosphate + beta-D-Glucose <=> Polyphosphate + beta-D-Glucose 6-phosphate (R02187, EC 2.7.1.63). Catalysed by polyphosphate glucokinase: E7742_05925.
alpha-D-Glucose <=> alpha-D-Glucose 6-phosphate. ATP + alpha-D-Glucose <=> ADP + alpha-D-Glucose 6-phosphate (R01786, EC 2.7.1.2). Catalysed by glucokinase: E7742_16185.
alpha-D-Glucose <=> alpha-D-Glucose 6-phosphate. Polyphosphate + alpha-D-Glucose <=> Polyphosphate + alpha-D-Glucose 6-phosphate (R02189, EC 2.7.1.63). Catalysed by polyphosphate glucokinase: E7742_05925.
Cholesterol <=> Cholest-4-en-3-one. Cholesterol + Oxygen <=> Cholest-4-en-3-one + Hydrogen peroxide (R01459, EC 1.1.3.6). Catalysed by cholesterol oxidase: E7742_02780, E7742_11020, E7742_17335.
Delta4-Dafachronic acid <=> (25S)-3-Oxocholest-4-en-26-oyl-CoA. ATP + Delta4-Dafachronic acid + CoA <=> AMP + Diphosphate + (25S)-3-Oxocholest-4-en-26-oyl-CoA (R10770, EC 6.2.1.42). Catalysed by 3-oxocholest-4-en-26-oate---CoA ligase: E7742_22350.
(25R)-3-Oxocholest-4-en-26-oate <=> (25R)-3-Oxocholest-4-en-26-oyl-CoA. (25R)-3-Oxocholest-4-en-26-oate + ATP + CoA <=> (25R)-3-Oxocholest-4-en-26-oyl-CoA + AMP + Diphosphate (R13461, EC 6.2.1.42). Catalysed by 3-oxocholest-4-en-26-oate---CoA ligase: E7742_22350.
L-Homoserine <=> O-Phospho-L-homoserine. ATP + L-Homoserine <=> ADP + O-Phospho-L-homoserine (R01771, EC 2.7.1.39). Catalysed by homoserine kinase: E7742_04560.
O-Phospho-L-homoserine <=> L-Threonine. O-Phospho-L-homoserine + H2O <=> L-Threonine + Orthophosphate (R01466, EC 4.2.3.1). Catalysed by threonine synthase: E7742_04555.
Androstenedione <=> Androsta-1,4-diene-3,17-dione. Androstenedione + Acceptor <=> Androsta-1,4-diene-3,17-dione + Reduced acceptor (R09884, EC 1.3.99.4). Catalysed by 3-oxosteroid 1-dehydrogenase: E7742_03655.
meso-2,6-Diaminoheptanedioate <=> L-Lysine. meso-2,6-Diaminoheptanedioate <=> L-Lysine + CO2 (R00451, EC 4.1.1.20). Catalysed by diaminopimelate decarboxylase: lysA (E7742_04545).
2-Carboxy-2,5-dihydro-5-oxofuran-2-acetate <=> 3-Carboxy-cis,cis-muconate (R03307, EC 5.5.1.2). Catalysed by 3-carboxy-cis,cis-muconate cycloisomerase: pcaB (E7742_12830).
2-Carboxy-2,5-dihydro-5-oxofuran-2-acetate <=> 2-Oxo-2,3-dihydrofuran-5-acetate. 2-Carboxy-2,5-dihydro-5-oxofuran-2-acetate <=> 2-Oxo-2,3-dihydrofuran-5-acetate + CO2 (R03470, EC 4.1.1.44). Catalysed by 3-oxoadipate enol-lactonase / 4-carboxymuconolactone decarboxylase: pcaD.
7-Methyl-3-oxo-6-octenoyl-CoA <=> 5-Methylhex-4-enoyl-CoA + Acetyl-CoA. 7-Methyl-3-oxo-6-octenoyl-CoA + CoA <=> 5-Methylhex-4-enoyl-CoA + Acetyl-CoA (R08091, EC 2.3.1.16). Catalysed by acetyl-CoA acyltransferase: E7742_17225.
(2E)-5-Methylhexa-2,4-dienoyl-CoA <=> 3-Hydroxy-5-methylhex-4-enoyl-CoA. (2E)-5-Methylhexa-2,4-dienoyl-CoA + H2O <=> 3-Hydroxy-5-methylhex-4-enoyl-CoA (R08093, EC 4.2.1.17). Catalysed by 3-hydroxyacyl-CoA dehydrogenase / enoyl-CoA hydratase / 3-hydroxybutyryl-CoA epimerase: E7742_20370.
3-Hydroxy-5-methylhex-4-enoyl-CoA <=> 5-Methyl-3-oxo-4-hexenoyl-CoA. 3-Hydroxy-5-methylhex-4-enoyl-CoA + NAD+ <=> 5-Methyl-3-oxo-4-hexenoyl-CoA + NADH + H+ (R08094, EC 1.1.1.35). Catalysed by 3-hydroxyacyl-CoA dehydrogenase / enoyl-CoA hydratase / 3-hydroxybutyryl-CoA epimerase: E7742_20370.
5-Methyl-3-oxo-4-hexenoyl-CoA <=> 3-Methylcrotonyl-CoA. 5-Methyl-3-oxo-4-hexenoyl-CoA + CoA <=> 3-Methylcrotonyl-CoA + Acetyl-CoA (R08095, EC 2.3.1.16). Catalysed by acetyl-CoA acyltransferase: E7742_17225.
2,3,4,5-Tetrahydrodipicolinate <=> N-Succinyl-2-L-amino-6-oxoheptanedioate. Succinyl-CoA + 2,3,4,5-Tetrahydrodipicolinate + H2O <=> CoA + N-Succinyl-2-L-amino-6-oxoheptanedioate (R04365, EC 2.3.1.117). Catalysed by 2,3,4,5-tetrahydropyridine-2,6-dicarboxylate N-succinyltransferase: dapD (E7742_03100).
Benzoylacetyl-CoA <=> Benzoyl-CoA. Benzoylacetyl-CoA + CoA <=> Benzoyl-CoA + Acetyl-CoA (R05506, EC 2.3.1.16). Catalysed by acetyl-CoA acyltransferase: E7742_17225.
3-(2,3-Dihydroxyphenyl)propanoate <=> 2-Hydroxy-6-oxonona-2,4-diene-1,9-dioate. 3-(2,3-Dihydroxyphenyl)propanoate + Oxygen <=> 2-Hydroxy-6-oxonona-2,4-diene-1,9-dioate (R04376, EC 1.13.11.16). Catalysed by 2,3-dihydroxyphenylpropionate 1,2-dioxygenase: E7742_10975.
Urea-1-carboxylate <=> CO2. Urea-1-carboxylate + H2O <=> 2 CO2 + 2 Ammonia (R00005, EC 3.5.1.54). Catalysed by allophanate hydrolase: atzF (E7742_03615).
3,24-Dioxocholest-4-en-26-oyl-CoA <=> 3-Oxochol-4-en-24-oyl-CoA. 3,24-Dioxocholest-4-en-26-oyl-CoA + CoA <=> 3-Oxochol-4-en-24-oyl-CoA + Propanoyl-CoA (R13467, EC 2.3.1.16). Catalysed by acetyl-CoA acyltransferase: E7742_17225.
3,22-Dioxochol-4-en-24-oyl-CoA <=> 3-Oxopregnene-20-carboxyl-CoA. 3,22-Dioxochol-4-en-24-oyl-CoA + CoA <=> 3-Oxopregnene-20-carboxyl-CoA + Acetyl-CoA (R13471, EC 2.3.1.16). Catalysed by acetyl-CoA acyltransferase: E7742_17225.
3-[(3aS,4S,5R,7aS)-5-Hydroxy-7a-methyl-1-oxooctahydro-1H-inden-4-yl]-3-oxopropanoyl-CoA <=> (3aS,4S,5R,7aS)-5-Hydroxy-7a-methyl-1-oxooctahydro-1H-indene-4-carboxyl-CoA + Acetyl-CoA. 3-[(3aS,4S,5R,7aS)-5-Hydroxy-7a-methyl-1-oxooctahydro-1H-inden-4-yl]-3-oxopropanoyl-CoA + CoA <=> (3aS,4S,5R,7aS)-5-Hydroxy-7a-methyl-1-oxooctahydro-1H-indene-4-carboxyl-CoA + Acetyl-CoA (R13479, EC 2.3.1.16). Catalysed by acetyl-CoA acyltransferase: E7742_17225.
9-Carboxy-6-methyl-3,7-dioxononanoyl-CoA <=> 7-Carboxy-4-methyl-5-oxoheptanoyl-CoA. 9-Carboxy-6-methyl-3,7-dioxononanoyl-CoA + CoA <=> 7-Carboxy-4-methyl-5-oxoheptanoyl-CoA + Acetyl-CoA (R13483, EC 2.3.1.16). Catalysed by acetyl-CoA acyltransferase: E7742_17225.
Carboxyguanidine <=> Urea-1-carboxylate. Carboxyguanidine + H2O <=> Urea-1-carboxylate + Ammonia (R13628, EC 3.5.1.140). Catalysed by carboxyguanidine deiminase: E7742_06370.

Other genes on the map:
prpB (E7742_00635): methylisocitrate lyase [K03417; EC 4.1.3.30]

Modules complete in this genome:
Ectoine biosynthesis, aspartate => ectoine (M00033)
Pentose phosphate pathway, non-oxidative phase, fructose-6P => ribose-5P (M00007)
Assimilatory sulfate reduction, sulfate => H2S (M00176)
Dissimilatory nitrate reduction, nitrate => ammonia (M00530)
Methylcitrate cycle (M00982)
